iCTH728 (maranasgroup/iCTH669): Limonene and pinene degradation
Organism: an organism or community that the file does not name
7 reactions and 8 genes.
The model file names no subsystems; reactions are grouped by the subsystem or pathway that their identifiers have in BiGG, VMH, KEGG or MetaCyc, so a group may be only a fragment of its pathway.

reaction | equation | compartment | EC | gene rule | PMID
Perillyl aldehyde:NAD+ oxidoreductase | H2O_c + NAD_c + Perillaldehyde_c ⇌ 2 H plus c + NADH_c + Perillic acid c | cytosol | 1.2.1.3 | CLO1313_RS14795_CDS_1 | -
perillic acid:CoA ligase (ADP-forming) | ATP_c + CoA_c + Perillic acid c → ADP_c + Perillyl CoA c + Phosphate_c | cytosol | 6.2.1.- | CLO1313_RS10635_CDS_1 or CLO1313_RS10090_CDS_1 or CLO1313_RS03505_CDS_1 or CLO1313_RS13085_CDS_1 | -
2-hydroxy-4-isopropenylcyclohexane-1-carboxyl-CoA hydro-lyase | H2O_c + Perillyl CoA c ⇌ 2-Hydroxy-4-isopropenylcyclohexane-1-carboxyl-CoA | cytosol | 4.2.1.- | CLO1313_RS15230_CDS_1 or CLO1313_RS01215_CDS_1 or CLO1313_RS14765_CDS_1 | -
(3R)-3-isopropenyl-6-oxoheptanoate:CoA ligase (ADP-forming) | 3R 3 Isopropenyl 6 oxoheptanoate c + ATP_c + CoA_c → cpd08261_c + ADP_c + Phosphate_c | cytosol | 6.2.1.- | CLO1313_RS10635_CDS_1 or CLO1313_RS10090_CDS_1 or CLO1313_RS03505_CDS_1 or CLO1313_RS13085_CDS_1 | -
cis-2-Methyl-5-isopropylhexa-2,5-dienoate-CoA ligase | ATP_c + cis 2 Methyl 5 isopropylhexa 2 5 dienoic acid c + CoA_c → AMP_c + cis 2 Methyl 5 isopropylhexa 2 5 dienoyl CoA c + H plus c + PPi_c | cytosol | 6.2.1.- | CLO1313_RS10635_CDS_1 or CLO1313_RS10090_CDS_1 or CLO1313_RS03505_CDS_1 or CLO1313_RS13085_CDS_1 | -
trans-2-Methyl-5-isopropylhexa-2,5-dienoate-CoA ligase | ATP_c + CoA_c + trans 2 Methyl 5 isopropylhexa 2 5 dienoic acid c → AMP_c + H plus c + PPi_c + trans 2 Methyl 5 isopropylhexa 2 5 dienoyl CoA c | cytosol | 6.2.1.- | CLO1313_RS10635_CDS_1 or CLO1313_RS10090_CDS_1 or CLO1313_RS03505_CDS_1 or CLO1313_RS13085_CDS_1 | -
(3R)-3-isopropenyl-6-oxoheptanoate:CoA ligase (AMP-forming) | 3R 3 Isopropenyl 6 oxoheptanoate c + ATP_c + CoA_c → cpd08261_c + AMP_c + H plus c + PPi_c | cytosol | 6.2.1.- | CLO1313_RS10635_CDS_1 or CLO1313_RS10090_CDS_1 or CLO1313_RS03505_CDS_1 or CLO1313_RS13085_CDS_1 | -